Glycolysis/gluconeogenesis in Dolosigranulum pigrum KPL1931 CDC4294 98
Subsystem of AGORA2 Dolosigranulum pigrum KPL1931 CDC4294 98, a genome-scale metabolic model of Dolosigranulum pigrum KPL1931 CDC4294 98, version 2.01. It holds 30 reactions and 27 genes.

- Water + Salicin 6-phosphate → 2-(Hydroxymethyl)phenol + D-Glucose 6-phosphate in the cytosol. 6-phospho-beta-glucosidase (EC 3.2.1.86), encoded by B8A44_RS09970 or B8A44_RS01245 or B8A44_RS01235.
- D-Glucose 6-phosphate ⇌ beta-D-glucose 6-phosphate in the cytosol. alpha-D-Glucose 6-phosphate ketol-isomerase (EC 5.3.1.9), encoded by B8A44_RS00445.
- beta-D-glucose 6-phosphate ⇌ D-Fructose 6-phosphate in the cytosol. beta-D-Glucose 6-phosphate ketol-isomerase (EC 5.3.1.9), encoded by B8A44_RS00445.
- ATP + D-Fructose 6-phosphate → ADP + D-Fructose 1,6-bisphosphate + proton in the cytosol. Phosphofructokinase (EC 2.7.1.11), encoded by B8A44_RS05050.
- D-Fructose 1,6-bisphosphate ⇌ Dihydroxyacetone phosphate + Glyceraldehyde 3-phosphate in the cytosol. Fructose-Bisphosphate Aldolase (EC 4.1.2.13), encoded by B8A44_RS01125.
- Dihydroxyacetone phosphate ⇌ Glyceraldehyde 3-phosphate in the cytosol. Triose-Phosphate Isomerase (EC 5.3.1.1), encoded by B8A44_RS03610.
- Glyceraldehyde 3-phosphate + Nicotinamide adenine dinucleotide + hydrogenphosphate ⇌ 3-Phospho-D-glyceroyl phosphate + proton + Nicotinamide adenine dinucleotide - reduced in the cytosol. Glyceraldehyde-3-Phosphate Dehydrogenase (EC 1.2.1.12, 1.2.1.59), encoded by B8A44_RS03600.
- 3-Phospho-D-glyceroyl phosphate + Water → 3-Phospho-D-glycerate + proton + hydrogenphosphate in the cytosol. Acylphosphatase (EC 3.6.1.7), encoded by B8A44_RS06355.
- 3-Phospho-D-glycerate + ATP ⇌ 3-Phospho-D-glyceroyl phosphate + ADP in the cytosol. Phosphoglycerate Kinase (EC 2.7.2.3), encoded by B8A44_RS03605.
- D-Glycerate 2-phosphate ⇌ 3-Phospho-D-glycerate in the cytosol. Phosphoglycerate Mutase (EC 5.4.2.1, 5.4.2.11, 5.4.2.12), encoded by B8A44_RS03615.
- D-Glucose 6-phosphate ⇌ D-Fructose 6-phosphate in the cytosol. Glucose-6-Phosphate Isomerase (EC 5.3.1.9), encoded by B8A44_RS00445.
- D-Glucose 1-phosphate ⇌ D-Glucose 6-phosphate in the cytosol. Phosphoglucomutase (EC 5.4.2.2, 5.4.2.5, 5.4.2.8), encoded by B8A44_RS09205.
- Water + Salicin 6-phosphate → 2-(Hydroxymethyl)phenol + beta-D-glucose 6-phosphate in the cytosol. Salicin 6 phosphate glucohydrolase (EC 3.2.1.86), encoded by B8A44_RS09970 or B8A44_RS01235 or B8A44_RS01245.
- Arbutin 6-phosphate + Water → D-Glucose 6-phosphate + Hydroquinone in the cytosol. Arbutin 6-phosphate glucohydrolase (EC 3.2.1.86), encoded by B8A44_RS09970 or B8A44_RS01235 or B8A44_RS01245.
- Arbutin 6-phosphate + Water → beta-D-glucose 6-phosphate + Hydroquinone in the cytosol. Arbutin 6-phosphate glucohydrolase (EC 3.2.1.86), encoded by B8A44_RS09970 or B8A44_RS01235 or B8A44_RS01245.
- Ethanol + Nicotinamide adenine dinucleotide ⇌ Acetaldehyde + proton + Nicotinamide adenine dinucleotide - reduced in the cytosol. alcohol dehydrogenase (ethanol) (EC 1.1.1.1, 1.1.1.71), encoded by B8A44_RS04720 or B8A44_RS04075.
- Acetaldehyde + Water + Nicotinamide adenine dinucleotide → Acetate + 2 proton + Nicotinamide adenine dinucleotide - reduced in the cytosol. Aldehyde Dehydrogenase (Acetaldehyde, NAD) (EC 1.2.1.3, 1.2.1.5), encoded by B8A44_RS07390.
- 6-Phospho-beta-D-glucosyl-(1,4)-D-glucose + Water → D-Glucose 6-phosphate + D-glucose in the cytosol. 6-phospho-beta-glucosidase (EC 3.2.1.86), encoded by B8A44_RS01245 or B8A44_RS01235 or B8A44_RS09970.
- beta D-glucose ⇌ D-glucose in the cytosol. aldose 1-epimerase (glucose), reversible (EC 5.1.3.3), encoded by B8A44_RS08790.
- ATP + D-glucose → ADP + D-Glucose 6-phosphate + proton in the cytosol. Hexokinase (D-Glucose:ATP) (EC 2.7.1.1, 2.7.1.2), encoded by B8A44_RS06410.
- D-Glycerate 2-phosphate ⇌ Water + Phosphoenolpyruvate in the cytosol. Enolase (EC 4.2.1.11), encoded by B8A44_RS03620.
- ADP + proton + Phosphoenolpyruvate → ATP + Pyruvate in the cytosol. Pyruvate Kinase (EC 2.7.1.40), encoded by B8A44_RS05055.
- L-lactate + Nicotinamide adenine dinucleotide ⇌ proton + Nicotinamide adenine dinucleotide - reduced + Pyruvate in the cytosol. L-Lactate Dehydrogenase (EC 1.1.1.27), encoded by B8A44_RS01755.
- ATP + D-Fructose 1-phosphate → ADP + D-Fructose 1,6-bisphosphate + proton in the cytosol. fructose-1-phosphate kinase (EC 2.7.1.56), encoded by B8A44_RS00140 and B8A44_RS04725.
- ATP + D-Glucose 1-phosphate + proton → ADP alpha-D-glucoside(2-) + Diphosphate in the cytosol. glucose-1-phosphate adenylyltransferase (EC 2.7.7.27), encoded by B8A44_RS09060 and B8A44_RS09055.
- ATP + beta D-glucose → ADP + beta-D-glucose 6-phosphate + proton in the cytosol. ATPD-glucose 6-phosphotransferase (EC 2.7.1.1), encoded by B8A44_RS06410.
- S-Acetyldihydrolipoamide + Coenzyme A ⇌ Acetyl-CoA + dihydrolipoamide in the cytosol. pyruvate dehydrogenase (dihydrolipoamide) reversible (EC 2.3.1.12), encoded by B8A44_RS04805.
- dihydrolipoamide + Nicotinamide adenine dinucleotide → proton + lipoamide + Nicotinamide adenine dinucleotide - reduced in the cytosol. pyruvate dehydrogenase (dihydrolipoamide dehydrogenase) (EC 1.8.1.4), encoded by B8A44_RS04810 or B8A44_RS08815.
- ATP + D-Tagatose 6-phosphate → ADP + proton + D-Tagatose 1,6-biphosphate in the cytosol. Phosphofructokinase (EC 2.7.1.11), encoded by (B8A44_RS04725 and B8A44_RS00140) or B8A44_RS05050.
- D-Glyceraldehyde + Water + Nicotinamide adenine dinucleotide ⇌ D-glycerate + 2 proton + Nicotinamide adenine dinucleotide - reduced in the cytosol. D-Glyceraldehyde:NAD+ Oxidoreductase Ec:1.2.1.3, encoded by B8A44_RS07390.